soybeangeorge (diCenzo-Lab/011_2023_Soybean_FBA): cyanidin 3,7-diglucoside polyacylation biosynthesis
Organism: an organism or community that the file does not name
3 reactions and 2 genes.
The model file names no subsystems; reactions are grouped by the subsystem or pathway that their identifiers have in BiGG, VMH, KEGG or MetaCyc, so a group may be only a fragment of its pathway.

- 1-O-4-hydroxybenzoyl-β-D-glucose + cyanidin 3,7-di-O-β-D-glucoside => β-D-glucose + cyanidin 3-O-glucoside-7-O-(6-O-(p-hydroxybenzoyl)-glucoside) in the cytosol. cyanidin 3,7-diglucoside acyltransferase, encoded by GN7V-48685 or GN7V-59737.
- 1-O-4-hydroxybenzoyl-β-D-glucose + cyanidin 3-O-glucoside-7-O-(6-O-(p-hydroxybenzoyl)-glucoside) => H+ + 4-Hydroxybenzoate + cyanidin 3-O-glucoside-7-O-(6-O-(4-O-(glucosyl)-oxybenzoyl)-glucoside) in the cytosol. cyanidin 3-glucoside 7-O-(6-O-(p-hydroxybenzoyl)-glucoside glucosyltransferase, no gene assigned.
- 1-O-4-hydroxybenzoyl-β-D-glucose + cyanidin 3-O-glucoside-7-O-(6-O-(4-O-(glucosyl)-oxybenzoyl)-glucoside) => β-D-glucose + cyanidin 3-O-glucoside-7-O-(6-O-(4-O-(6-O-(p-hydroxybenzoyl)-glucosyl)-oxybenzoyl)-glucoside) in the cytosol. cyanidin 3-O-glucoside-7-O-(6-O-(4-O-(glucosyl)-oxybenzoyl)-glucoside) acyltransferase, encoded by GN7V-48685 or GN7V-59737.